EMBL GEMs Porphyromonas somerae DSM 23386: Pentose phosphate pathway
Organism: Porphyromonas somerae DSM 23386
7 reactions and 6 genes.
The model file names no subsystems; reactions are grouped by the subsystem or pathway that their identifiers have in BiGG, VMH, KEGG or MetaCyc, so a group may be only a fragment of its pathway.

- D-Glucose 6-phosphate <=> Beta D glucose 6 phosphate in the cytosol. Glucose 6 phosphate isomerase (EC 5.3.1.9), encoded by WP_018028149.1.
- Alpha-D-Ribose 5-phosphate <=> D-Ribulose 5-phosphate in the cytosol. Ribose-5-phosphate isomerase (EC 5.3.1.6), encoded by rpiB [WP_018029158_1].
- D-Ribulose 5-phosphate <=> D-Xylulose 5-phosphate in the cytosol. Ribulose 5-phosphate 3-epimerase (EC 5.1.3.1), encoded by WP_018028873.1.
- Alpha-D-Ribose 5-phosphate + D-Xylulose 5-phosphate <=> Glyceraldehyde 3-phosphate + Sedoheptulose 7-phosphate in the cytosol. Transketolase (EC 2.2.1.1), encoded by WP_018029157.1.
- D-Erythrose 4-phosphate + D-Xylulose 5-phosphate <=> D-Fructose 6-phosphate + Glyceraldehyde 3-phosphate in the cytosol. Transketolase (EC 2.2.1.1), encoded by WP_018029157.1.
- ATP + Sedoheptulose 7-phosphate => ADP + H+ + Sedoheptulose 1,7-bisphosphate in the cytosol. Phosphofructokinase (s7p) (EC 2.7.1.11), encoded by WP_018027633.1 or pfkA [WP_018028839_1].
- Sedoheptulose 1,7-bisphosphate <=> Dihydroxyacetone phosphate + D-Erythrose 4-phosphate in the cytosol. Sedoheptulose 1,7-bisphosphate D-glyceraldehyde-3-phosphate-lyase (EC 4.1.2.13), no gene assigned.